gluconeogenesis in Arabidopsis thaliana
Subsystem of Result_Arabidopsis_CoreModel (ankueken/SCC), a genome-scale metabolic model of Arabidopsis thaliana. It holds 3 reactions and 11 genes.

1. Mal dehydrogenase, EC 1.1.1.37
   Malate + Nicotinamide adenine dinucleotide ⇌ Oxaloacetate + Nicotinamide adenine dinucleotide - reduced  (cytosol)
   Genes: c-NAD-MDH2 or c-NAD-MDH3 or PMDH1 or PMDH2

2. PEP carboxylase, EC 4.1.1.49
   Adenosine triphosphate + Oxaloacetate → Adenosine diphosphate + Phosphoenolpyruvate + CO2, carbon dioxide  (cytosol)
   Genes: PCK2 or PCK1

3. PEP carboxylase, EC 4.1.1.31
   Orthophosphate + Oxaloacetate ⇌ Phosphoenolpyruvate + Bicarbonate  (cytosol)
   Genes: 4*(PPC1 or PPC2 or PPC3 or PPC4)

Genes: c-NAD-MDH2, c-NAD-MDH3, PMDH1, PMDH2, PCK2, PCK1, 4*, PPC1, PPC2, PPC3, PPC4